# Cardiolipin Biosynthesis CL(18:1(9Z)/20:5(5Z,8Z,11Z,14Z,17Z)/14:0/20:5(5Z,8Z,11Z,14Z,17Z)) (PW217418)

Organism: Homo sapiens
Category: Metabolic

## Description
Cardiolipin (CL) is an important component of the inner mitochondrial membrane where it constitutes about 20% of the total lipid composition. It is essential for the optimal function of numerous enzymes that are involved in mitochondrial energy metabolism (Wikipedia). Cardiolipin biosynthesis occurs mainly in the mitochondria, but there also exists an alternative synthesis route for CDP-diacylglycerol that takes place in the endoplasmic reticulum. This second route may supplement this pathway. All membrane-localized enzymes are coloured dark green in the image. First, dihydroxyacetone phosphate (or glycerone phosphate) from glycolysis is used by the cytosolic enzyme glycerol-3-phosphate dehydrogenase [NAD(+)] to synthesize sn-glycerol 3-phosphate. Second, the mitochondrial outer membrane enzyme glycerol-3-phosphate acyltransferase esterifies an acyl-group to the sn-1 position of sn-glycerol 3-phosphate to form 1-acyl-sn-glycerol 3-phosphate (lysophosphatidic acid or LPA). Third, the enzyme 1-acyl-sn-glycerol-3-phosphate acyltransferase converts LPA into phosphatidic acid (PA or 1,2-diacyl-sn-glycerol 3-phosphate) by esterifying an acyl-group to the sn-2 position of the glycerol backbone. PA is then transferred to the inner mitochondrial membrane to continue cardiolipin synthesis. Fourth, magnesium-dependent phosphatidate cytidylyltransferase catalyzes the conversion of PA into CDP-diacylglycerol. Fifth, CDP-diacylglycerol--glycerol-3-phosphate 3-phosphatidyltransferase synthesizes phosphatidylglycerophosphate (PGP). Sixth, phosphatidylglycerophosphatase and protein-tyrosine phosphatase dephosphorylates PGP to form phosphatidylglycerol (PG). Last, cardiolipin synthase catalyzes the synthesis of cardiolipin by transferring a phosphatidyl group from a second CDP-diacylglycerol to PG. It requires a divalent metal cation cofactor.

## Reactions among these elements
1. Dihydroxyacetone phosphate + NADH => Glycerol 3-phosphate + NAD; catalyst: Glycerol-3-phosphate dehydrogenase [NAD(+)], cytoplasmic (GPD1)
2. CDP-DG(18:1(9Z)/20:5(5Z,8Z,11Z,14Z,17Z)) + Glycerol 3-phosphate => PGP(18:1(9Z)/20:5(5Z,8Z,11Z,14Z,17Z)) + Cytidine monophosphate; catalyst: CDP-diacylglycerol--glycerol-3-phosphate 3-phosphatidyltransferase, mitochondrial
3. Oleoyl-CoA + Glycerol 3-phosphate => Coenzyme A + LysoPA(18:1(9Z)/0:0); catalyst: Glycerol-3-phosphate acyltransferase (GPAM), glycerol-3-phosphate acyltransferase
4. LysoPA(18:1(9Z)/0:0) + Eicosapentaenoyl-CoA => Coenzyme A + PA(18:1(9Z)/20:5(5Z,8Z,11Z,14Z,17Z)); catalyst: 1-Acyl-sn-glycerol-3-phosphate acyltransferase epsilon

## Proteins
Glycerol-3-phosphate dehydrogenase [NAD(+)], cytoplasmic (GPD1, P21695); 1-Acyl-sn-glycerol-3-phosphate acyltransferase epsilon (AGPAT5, Q9NUQ2); Phosphatidate cytidylyltransferase 2 (CDS2, O95674); CDP-diacylglycerol--glycerol-3-phosphate 3-phosphatidyltransferase, mitochondrial (PGS1, Q32NB8); Phosphatidylglycerophosphatase and protein-tyrosine phosphatase 1 (PTPMT1, Q8WUK0); Cardiolipin synthase (CRLS1, Q9UJA2); Glycerol-3-phosphate acyltransferase

## Genes in the diagram
GPAM

## Metabolites
CDP-DG(14:0/20:5(5Z,8Z,11Z,14Z,17Z)); CDP-DG(18:1(9Z)/20:5(5Z,8Z,11Z,14Z,17Z)); Coenzyme A; Cytidine monophosphate; Cytidine triphosphate; Dihydroxyacetone phosphate; Eicosapentaenoyl-CoA; Glycerol 3-phosphate; Hydrogen Ion; LysoPA(18:1(9Z)/0:0); NAD; NADH; Oleoyl-CoA; PA(18:1(9Z)/20:5(5Z,8Z,11Z,14Z,17Z)); PG(16:0/16:0); PGP(18:1(9Z)/20:5(5Z,8Z,11Z,14Z,17Z)); Phosphate; Pyrophosphate; Water

## References
PMID 16678169, PMID 21173190, PMID 22409430, PMID 18238778